Lipoic acid metabolism in Thermobifida fusca (strain YX)
Subsystem of Path2Models BMID000000141167, a genome-scale metabolic model of Thermobifida fusca (strain YX). It holds 4 reactions and 2 genes.
The model assigns no subsystems; reactions are grouped by the KEGG pathway of their KEGG reaction, so a group may be only a fragment of its pathway. Arrows are two-way because the pipeline did not curate directions.

reaction | equation | compartment | EC | gene rule | PMID
protein N6-(octanoyl)lysine:sulfur sulfurtransferase | 2 5'-deoxyadenosine + 2 L-methionine zwitterion + a [lipoyl-carrier protein] N6-lipoyl-L-lysine <-> 2 S-adenosyl-L-methionine + Protein N6-(octanoyl)lysine + 2 a sulfur acceptor | intracellular | 2.8.1.8 | lipA | -
octanoyl-[acp]:protein N6-octanoyltransferase | apoprotein + octanoyl-[acyl-carrier protein] <-> Protein N6-(octanoyl)lysine + holo-[acyl-carrier protein] | intracellular | 2.3.1.181 | lipB | -
lipoyl-[acp]:protein N6-lipoyltransferase | holo-[acyl-carrier protein] + a [lipoyl-carrier protein] N6-lipoyl-L-lysine <-> Lipoyl-[acp] + apoprotein | intracellular | 2.3.1.181 | lipB | -
octanoyl-[acp]:sulfur sulfurtransferase | 2 5'-deoxyadenosine + 2 L-methionine zwitterion + Lipoyl-[acp] <-> 2 S-adenosyl-L-methionine + 2 a sulfur acceptor + octanoyl-[acyl-carrier protein] | intracellular | 2.8.1.8 | lipA | -